inosine-5'-phosphate biosynthesis I in Anaerostipes caccae L1-92
Subsystem of Generated by homology with MetaCyc database (JunGeng/Microbiota-D3), a genome-scale metabolic model of Anaerostipes caccae L1-92. It holds 4 reactions and 3 genes.

reaction | equation | compartment | EC | gene rule | PMID
inosine monophosphate cyclohydrolase;IMP cyclohydrolase | IMP + H2O ⇌ 5-formamido-1-(5-phospho-D-ribosyl)-imidazole-4-carboxamide | system | 3.5.4.10 | WP_006568060.1 | -
phosphoribosylaminoimidazolecarboxamide formyltransferase;AICAR transformylase;aminoimidazole carboxamide ribonucleotide formyltransferase | 5-amino-1-(5-phospho-D-ribosyl)imidazole-4-carboxamide + FORMYL-THF-GLU-N ⇌ 5-formamido-1-(5-phospho-D-ribosyl)-imidazole-4-carboxamide + H4PteGlun | system | 2.1.2.3 | WP_006568060.1 | -
phosphoribosylaminoimidazole-succinocarboxamide synthase;phosphoribosylamidoimidazole-succinocarboxamide synthetase | ATP + L-aspartate + 5-amino-1-(5-phospho-D-ribosyl)imidazole-4-carboxylate → ADP + 5'-phosphoribosyl-4-(N-succinocarboxamide)-5-aminoimidazole + H+ + phosphate | system | 6.3.2.6 | purC [WP_006566550.1] | -
adenylosuccinate lyase;SAICAR lyase;5'-phosphoribosyl-4-(N-succinocarboxamide)-5-aminoimidazole lyase | 5'-phosphoribosyl-4-(N-succinocarboxamide)-5-aminoimidazole ⇌ 5-amino-1-(5-phospho-D-ribosyl)imidazole-4-carboxamide + fumarate | system | 4.3.2.2 | purB [WP_006566548.1] | -

Genes: WP_006568060.1, purB, purC